AGORA2 Streptococcus pyogenes MGAS315: Citric acid cycle
Organism: Streptococcus pyogenes MGAS315
4 reactions and 3 genes.

- Citrate -> Acetate + Oxaloacetate in the cytosol. Citrate Lyase (EC 4.1.3.6), encoded by SPYM3_RS04520 or SPYM3_RS04525 or SPYM3_RS04515.
- Fumarate + Menaquinol 8 -> Menaquinone 8 + Succinate in the cytosol. fumarate reductase (EC 1.3.99.1), no gene assigned.
- 2-Demethylmenaquinol 8 + Fumarate -> 2-Demethylmenaquinone 8 + Succinate in the cytosol. fumarate reductase (EC 1.3.99.1), no gene assigned.
- Fumarate + Ubiquinol-8 -> Ubiquinone-8 + Succinate in the cytosol. fumarate reductase (EC 1.3.99.1), no gene assigned.

Genes: SPYM3_RS04520, SPYM3_RS04525, SPYM3_RS04515